Lysine degradation (L-pipecolate pathway) in Homo sapiens
Subsystem of S1SBMLmodel (csiharath/Mitocore_Calpainopathy), a genome-scale metabolic model of Homo sapiens. It holds 9 reactions and 4 genes.

reaction | equation | compartment | EC | gene rule | PMID
LYSOXc_MitoCore: LYSOXc MitoCore L-Lysine + Oxygen + H2O --> 6-Amino-2-oxohexanoate + Ammonia + Hydrogen peroxide | H2O + Oxygen + L-Lysine => Hydrogen peroxide + Ammonia + 6-Amino-2-oxohexanoate | cytosol | 1.4.3.14 | unknown gene | -
PPD2CSPc_MitoCore: PPD2CSPc MitoCore 6-Amino-2-oxohexanoate --> delta1-Piperideine-2-carboxylate + H2O | 6-Amino-2-oxohexanoate <=> H2O + delta1-Piperideine-2-carboxylate | cytosol | - | Non-Enzymatic | -
1PPDCRc_MitoCore: 1PPDCRc MitoCore delta1-Piperideine-2-carboxylate + NADH + H+ --> L-Pipecolate + NAD+ | H + delta1-Piperideine-2-carboxylate + NADH => L-Pipecolate + NAD | cytosol | 1.5.1.1, 1.5.1.21 | unknown gene | -
LPCOXc_MitoCore: LPCOXc MitoCore L-Pipecolate + Oxygen --> (S)-2,3,4,5-Tetrahydropyridine-2-carboxylate + Hydrogen peroxide | Oxygen + L-Pipecolate => Hydrogen peroxide + H + (S)-2,3,4,5-Tetrahydropyridine-2-carboxylate | cytosol | 1.5.3.7 | PIPOX | -
RE1254C: RE1254C (S)-2,3,4,5-Tetrahydropyridine-2-carboxylate + H2O --> L-2-Aminoadipate 6-semialdehyde | H2O + H + (S)-2,3,4,5-Tetrahydropyridine-2-carboxylate <=> L-2-Aminoadipate 6-semialdehyde | cytosol | 1.4.1.18 | unknown gene | -
r0594: r0594 L-2-Aminoadipate6-semialdehyde+NAD++H2O-->L-2-Aminoadipate+NADH+H+ | H2O + NAD + L-2-Aminoadipate 6-semialdehyde => 2 H + NADH + L-2-Aminoadipate | cytosol | 1.2.1.31 | ALDH7A1 | -
2AMADPTmB_MitoCore: 2AMADPTmB MitoCore Oxodicarboxylate carrier (ODC) - L-aminoadipate (in) for oxoglutarate (out) | 2-Oxoglutarate [mitochondrion] + L-2-Aminoadipate [cytosol] + 0.82 Proton Motive Force [cytosol] => 2-Oxoglutarate [cytosol] + L-2-Aminoadipate [mitochondrion] + 0.82 Proton Motive Force [mitochondrion] | several | - | SLC25A21 | -
2AMADPTmC_MitoCore: 2AMADPTmC MitoCore Oxodicarboxylate carrier (ODC) reverse - L-aminoadipate (out) for oxoglutarate (in) | 2-Oxoglutarate [cytosol] + L-2-Aminoadipate [mitochondrion] + H [cytosol] + 0.18 Proton Motive Force [cytosol] => 2-Oxoglutarate [mitochondrion] + L-2-Aminoadipate [cytosol] + H [mitochondrion] + 0.18 Proton Motive Force [mitochondrion] | several | - | SLC25A21 | -
1PPDCRc_NADPH_MitoCore: 1PPDCRc NADPH MitoCore delta1-Piperideine-2-carboxylate + NADPH + H+ --> L-Pipecolate + NADP+ | H + delta1-Piperideine-2-carboxylate + NADPH => L-Pipecolate + NADP | cytosol | 1.5.1.1, 1.5.1.21 | unknown gene | -